# Two-component system - Brucella suis bv. 1
KEGG pathway bsf02020
Organism: Brucella suis bv. 1 (Prokaryotes > Bacteria > Alphaproteobacteria > Brucella)
Projected from a reference pathway through KEGG orthologs, so not all of it need apply to this organism.
Class: Environmental Information Processing > Signal transduction

Interactions and regulation (reference wiring, genes placed by orthology):
- Orthophosphate is linked to BSS2_I0294 [phoR] (relation type not given).
- BSS2_I0294 [phoR] activates phoB by phosphorylation.
- phoB induces expression of phoA.
- BSS2_I0336 [narL] induces expression of narG, narH, narJ and narI.
- Potassium cation is linked to BSS2_I1479 [envZ] (relation type not given).
- BSS2_I1479 [envZ] activates BSS2_I1478 [ompR] by phosphorylation.
- BSS2_I0142 [glnD] activates glnB.
- glnB activates ntrB.
- ntrB activates ntrC by phosphorylation.
- ntrC induces expression of glnA/BSS2_II0695 [glnA]/BSS2_II0731 [glnA].
- Nitrogen is linked to ntrB and ntrY (relation type not given).
- ntrY activates ntrX by phosphorylation.
- BSS2_I2025 [chvG] activates BSS2_I2024 [chvI] by phosphorylation.
- BSS2_I0560 [divJ] activates pleD and divK by phosphorylation.
- divK activates BSS2_I0598 [pleC].
- divK indirectly inhibits BSS2_I1012 [cckA].
- BSS2_I1012 [cckA] activates BSS2_I1549 [chpT] by phosphorylation.
- BSS2_I1549 [chpT] inhibits BSS2_II0042 [cpdR] by phosphorylation.
- BSS2_I1549 [chpT] activates ctrA by phosphorylation.
- BSS2_I0598 [pleC] activates pleD by phosphorylation.
- pleD is linked to 3',5'-Cyclic diGMP (relation type not given).
- BSS2_I0129 [regB] activates BSS2_I0135 [regA] by phosphorylation.
- BSS2_I0135 [regA] induces expression of cycA/BSS2_I0038 [CYC], BSS2_I1500 [UQCRFS1], petB, BSS2_I1498 [CYC1], ccoN, ccoO, ccoQ, ccoP, cydA, cydB and ybgT.

Genes:
- BSS2_I0294: sensor histidine kinase [K07636; EC 2.7.13.3]
- phoB (BSS2_I2077): phoB [K07657]
- phoA (BSS2_I1168): phoA [K01077; EC 3.1.3.1]
- BSS2_I2072: phosphate ABC transporter phosphate-binding protein [K02040]
- BSS2_I1479: osmolarity sensor protein EnvZ [K07638; EC 2.7.13.3]
- BSS2_I1478: transcriptional regulatory protein OMPR [K07659]
- BSS2_I0593: serine protease [K04771; EC 3.4.21.107]
- BSS2_I1354: protease Do [K04771; EC 3.4.21.107]
- BSS2_II0772: HlyD family secretion protein [K07799]
- BSS2_II1085: flagellin [K02406]
- motA (BSS2_II0120): flagellar motor protein [K02556]
- BSS2_I0769: cytochrome c oxidase assembly protein [K02259; EC 1.17.99.9]
- dnaA (BSS2_I0001): chromosomal replication initiation protein [K02313]
- BSS2_II0557: hypothetical protein [K14205; EC 2.3.2.3]
- BSS2_I2025: sensor histidine kinase BvrS [K14980; EC 2.7.13.3]
- BSS2_I2024: transcriptional regulatory protein chvI [K14981]
- BSS2_II0159: citrate lyase beta chain [K01644; EC 4.1.3.34]
- BSS2_I0336: transcriptional regulatory protein DEGU [K07684]
- narG (BSS2_II0284): narG [K00370; EC 1.7.5.1, 1.7.99.-]
- narH (BSS2_II0283): narH [K00371; EC 1.7.5.1, 1.7.99.-]
- narI (BSS2_II0281): narI [K00374; EC 1.7.5.1, 1.7.99.-]
- narJ (BSS2_II0282): narJ [K00373]
- BSS2_I0142: PII uridylyl-transferase [K00990; EC 2.7.7.59]
- glnB (BSS2_I0979): nitrogen regulatory protein P-II [K04751]
- ntrB (BSS2_I1087): signal transduction histidine kinase [K07708; EC 2.7.13.3]
- ntrC (BSS2_I1086): nitrogen regulation protein NtrC [K07712]
- glnA (BSS2_I0978): glnA [K01915; EC 6.3.1.2]
- BSS2_II0695: glutamine synthetase [K01915; EC 6.3.1.2]
- BSS2_II0731: glutamine synthetase [K01915; EC 6.3.1.2]
- ntrY (BSS2_I1085): ntrY [K13598; EC 2.7.13.3]
- ntrX (BSS2_I1084): ntrX [K13599]
- phbA-1 (BSS2_I1717): phbA-1 [K00626; EC 2.3.1.9]
- phbA-2 (BSS2_II0427): phbA-2 [K00626; EC 2.3.1.9]
- BSS2_II0754: acetyl-CoA acetyltransferase [K00626; EC 2.3.1.9]
- rpoN (BSS2_I0155): rpoN [K03092]
- BSS2_I0598: PAS domain S-box-containing protein [K07716; EC 2.7.13.3]
- pleD (BSS2_II0582): response regulator PleD [K02488; EC 2.7.7.65]
- BSS2_I0560: sensor histidine kinase [K11357; EC 2.7.13.3]
- divK (BSS2_II0584): two component response regulator [K11443]
- BSS2_I1012: sensory box histidine kinase/response regulator [K13587; EC 2.7.13.3]
- BSS2_I1549: hypothetical protein [K13588]
- ctrA (BSS2_I1551): response regulator CTRA [K13584]
- BSS2_II0042: sensory transduction histidine kinase [K13589]
- BSS2_I0339: ABC transporter substrate-binding protein [K11688]
- BSS2_I0337: hypothetical protein [K11689]
- BSS2_I0338: TRAP dicarboxylate transporter subunit DctM [K11690]
- BSS2_II0323: glutaminase [K01425; EC 3.5.1.2]
- BSS2_I0129: sensor histidine kinase [K15011; EC 2.7.13.3]
- BSS2_I0135: DNA-binding response regulator [K15012]
- BSS2_I1500: ubiquinol-cytochrome C reductase IRON-sulfur subunit [K00411; EC 7.1.1.8]
- petB (BSS2_I1499): Cytochrome b [K00412]
- BSS2_I1498: ubiquinol-cytochrome c reductase, cytochrome c1 [K00413]
- BSS2_I0038: cytochrome c, membrane-bound [K08738]
- cycA (BSS2_II0164): cytochrome c2 precursor [K08738]
- ccoN (BSS2_I0357): cbb3-type cytochrome c oxidase subunit I [K00404; EC 7.1.1.9]
- ccoO (BSS2_I0356): cbb3-type cytochrome c oxidase subunit II [K00405]
- ccoQ (BSS2_I0355): Cbb3-type cytochrome oxidase component [K00407]
- ccoP (BSS2_I0354): ccoP [K00406]
- cydA (BSS2_II0486): cytochrome D ubiquinol oxidase subunit I [K00425; EC 7.1.1.7]
- cydB (BSS2_II0487): cydB [K00426; EC 7.1.1.7]
- ybgT (BSS2_II0488): ybgT [K00424; EC 7.1.1.7]
- BSS2_I0923: outer membrane efflux family protein [K12340]
- BSS2_I0766: capsule polysaccharide export protein precursor [K01991]
- BSS2_II0398: exopolysaccharide biosynthesis protein Bme11 [K01991]
- BSS2_I0081: phosphotyrosine protein phosphatase [K25307; EC 3.1.3.48]
